Pathway: Metabolic pathways - Streptococcus equi subsp. zooepidemicus CY (part 4 of 4)
KEGG pathway sequ01100
Organism: Streptococcus equi subsp. zooepidemicus CY (Prokaryotes > Bacteria > Bacilli > Streptococcus)
Projected from a reference pathway through KEGG orthologs, so not all of it need apply to this organism.

## Further reactions
* Maltose <=> D-Glucose. Amylose + n D-Glucose <=> n Maltose (R05196, EC 2.4.1.25). Catalysed by 4-alpha-glucanotransferase: Q426_02850.
* Tetrahydrobiopterin <=> 7,8-Dihydrobiopterin. Tetrahydrobiopterin + NADP+ <=> 7,8-Dihydrobiopterin + NADPH + H+ (R11765, EC 1.5.1.3). Catalysed by dihydrofolate reductase: Q426_03700.
* N-Acetylneuraminate <=> N-Acetyl-D-mannosamine. N-Acetylneuraminate <=> N-Acetyl-D-mannosamine + Pyruvate (R01811, EC 4.1.3.3). Catalysed by N-acetylneuraminate lyase: Q426_07965.
* Galactosylceramide <=> GM4. Galactosylceramide + N-Acetylneuraminate <=> GM4 + H2O (R04018, EC 3.2.1.18). Catalysed by sialidase-1: Q426_01975.
* (GalNAc)2 (GlcA)1 (S)2 <=> DWA-2. G12336 + H2O <=> DWA-2 + N-Acetylgalactosamine 4-sulfate (R07825, EC 3.2.1.35). Catalysed by hyaluronoglucosaminidase: Q426_01285.
* Propanoate <=> Propanoyl phosphate. ATP + Propanoate <=> ADP + Propanoyl phosphate (R01353, EC 2.7.2.1). Catalysed by acetate kinase: Q426_08670.
* D-Galactosamine 6-phosphate <=> D-Tagatose 6-phosphate. D-Galactosamine 6-phosphate + H2O <=> D-Tagatose 6-phosphate + Ammonia (R08365, EC 3.5.99.-). Catalysed by D-galactosamine 6-phosphate deaminase/isomerase: agaS (Q426_05460).
* D-Tagatose 6-phosphate <=> D-Tagatose 1,6-bisphosphate. D-Tagatose 6-phosphate + ATP <=> D-Tagatose 1,6-bisphosphate + ADP (R03236, EC 2.7.1.11, 2.7.1.144). Catalysed by 6-phosphofructokinase 1: Q426_04760; tagatose 6-phosphate kinase: Q426_06985.
* D-Tagatose 1,6-bisphosphate <=> D-Glyceraldehyde 3-phosphate. D-Tagatose 1,6-bisphosphate <=> Glycerone phosphate + D-Glyceraldehyde 3-phosphate (R01069, EC 4.1.2.40). Catalysed by tagatose 1,6-diphosphate aldolase: Q426_05455, Q426_06980.
* D-Tagatose 6-phosphate <=> D-Tagatose 1,6-bisphosphate. CTP + D-Tagatose 6-phosphate <=> CDP + D-Tagatose 1,6-bisphosphate (R03237, EC 2.7.1.11). Catalysed by 6-phosphofructokinase 1: Q426_04760.
* D-Tagatose 6-phosphate <=> D-Tagatose 1,6-bisphosphate. UTP + D-Tagatose 6-phosphate <=> UDP + D-Tagatose 1,6-bisphosphate (R03238, EC 2.7.1.11). Catalysed by 6-phosphofructokinase 1: Q426_04760.
* D-Tagatose 6-phosphate <=> D-Tagatose 1,6-bisphosphate. ITP + D-Tagatose 6-phosphate <=> IDP + D-Tagatose 1,6-bisphosphate (R03239, EC 2.7.1.11). Catalysed by 6-phosphofructokinase 1: Q426_04760.
* myo-Inositol 4-phosphate <=> myo-Inositol. myo-Inositol 4-phosphate + H2O <=> myo-Inositol + Orthophosphate (R01186, EC 3.1.3.25). Catalysed by myo-inositol-1(or 4)-monophosphatase: Q426_04615.
* Glycerone <=> Glycerol. Glycerol + NAD+ <=> Glycerone + NADH + H+ (R01034, EC 1.1.1.6). Catalysed by glycerol dehydrogenase: gldA (Q426_10100).
* 3,4-Dihydroxymandelaldehyde <=> 3,4-Dihydroxyphenylethyleneglycol. 3,4-Dihydroxyphenylethyleneglycol + NAD+ <=> 3,4-Dihydroxymandelaldehyde + NADH + H+ (R04880, EC 1.1.1.1). Catalysed by acetaldehyde dehydrogenase / alcohol dehydrogenase: Q426_09110; alcohol dehydrogenase, propanol-preferring: Q426_09095.
* 3'-Phosphoadenylyl sulfate <=> Adenylyl sulfate. 3'-Phosphoadenylyl sulfate + H2O <=> Adenylyl sulfate + Orthophosphate (R00508, EC 3.1.3.7). Catalysed by bifunctional oligoribonuclease and PAP phosphatase NrnA: Q426_05415.
* Lactose <=> alpha-D-Glucose + D-Galactose. Lactose + H2O <=> alpha-D-Glucose + D-Galactose (R01678, EC 3.2.1.23). Catalysed by beta-galactosidase: Q426_01340.
* Lactose <=> Lactose 6'-phosphate. Protein N(pi)-phospho-L-histidine + Lactose <=> Protein histidine + Lactose 6'-phosphate (R04393, EC 2.7.1.207). Catalysed by lactose PTS system EIIA component: Q426_06970; lactose PTS system EIICB component: Q426_06965.
* Lactose 6'-phosphate <=> D-Galactose 6-phosphate. Lactose 6'-phosphate + H2O <=> beta-D-Glucose + D-Galactose 6-phosphate (R03256, EC 3.2.1.85). Catalysed by 6-phospho-beta-galactosidase: Q426_06960.
* D-Galactose 6-phosphate <=> D-Tagatose 6-phosphate (R03240, EC 5.3.1.26). Catalysed by galactose-6-phosphate isomerase: Q426_06990, Q426_06995.
* Raffinose <=> Melibiose. Raffinose + H2O <=> Melibiose + D-Fructose (R02410, EC 3.2.1.26). Catalysed by beta-fructofuranosidase: Q426_07480.
* Stachyose <=> D-Gal alpha 1->6D-Gal alpha 1->6D-Glucose. Stachyose + H2O <=> D-Gal alpha 1->6D-Gal alpha 1->6D-Glucose + D-Fructose (R03635, EC 3.2.1.26). Catalysed by beta-fructofuranosidase: Q426_07480.
* sn-Glycerol 3-phosphate <=> Glycerone phosphate. sn-Glycerol 3-phosphate + NAD+ <=> Glycerone phosphate + NADH + H+ (R00842, EC 1.1.1.94). Catalysed by glycerol-3-phosphate dehydrogenase (NAD(P)+): Q426_08185.
* sn-Glycerol 3-phosphate <=> Glycerone phosphate. sn-Glycerol 3-phosphate + NADP+ <=> Glycerone phosphate + NADPH + H+ (R00844, EC 1.1.1.94). Catalysed by glycerol-3-phosphate dehydrogenase (NAD(P)+): Q426_08185.
* sn-Glycerol 3-phosphate <=> Glycerol. ATP + Glycerol <=> ADP + sn-Glycerol 3-phosphate (R00847, EC 2.7.1.30). Catalysed by glycerol kinase: glpK (Q426_00845).
* sn-Glycerol 3-phosphate <=> 1-Acyl-sn-glycerol 3-phosphate. Acyl phosphate + sn-Glycerol 3-phosphate <=> 1-Acyl-sn-glycerol 3-phosphate + Orthophosphate (R12241, EC 2.3.1.275). Catalysed by acyl phosphate:glycerol-3-phosphate acyltransferase: Q426_03320.
* 1,2-Diacyl-sn-glycerol <=> Phosphatidate. ATP + 1,2-Diacyl-sn-glycerol <=> ADP + Phosphatidate (R02240, EC 2.7.1.107). Catalysed by diacylglycerol kinase (ATP): Q426_05245.
* Diglucosyldiacylglycerol <=> Glycerophosphoglycoglycerolipid. Phosphatidylglycerol + Diglucosyldiacylglycerol <=> 1,2-Diacyl-sn-glycerol + Glycerophosphoglycoglycerolipid (R05081, EC 2.7.8.20). Catalysed by lipoteichoic acid synthase: Q426_04850.
* 1,2-Diacyl-sn-glycerol <=> 1,2-Diacyl-3-alpha-D-glucosyl-sn-glycerol. UDP-glucose + 1,2-Diacyl-sn-glycerol <=> UDP + 1,2-Diacyl-3-alpha-D-glucosyl-sn-glycerol (R10850, EC 2.4.1.337). Catalysed by 1,2-diacylglycerol 3-alpha-glucosyltransferase: Q426_02085.
* 1,2-Diacyl-3-alpha-D-glucosyl-sn-glycerol <=> alpha-Kojibiosyldiacylglycerol. UDP-glucose + 1,2-Diacyl-3-alpha-D-glucosyl-sn-glycerol <=> UDP + alpha-Kojibiosyldiacylglycerol (R05164, EC 2.4.1.208). Catalysed by 1,2-diacylglycerol-3-alpha-glucose alpha-1,2-glucosyltransferase: Q426_02080.
* alpha-Kojibiosyldiacylglycerol <=> Glycerophosphoglycoglycerolipid. Phosphatidylglycerol + alpha-Kojibiosyldiacylglycerol <=> 1,2-Diacyl-sn-glycerol + Glycerophosphoglycoglycerolipid (R10849, EC 2.7.8.20). Catalysed by lipoteichoic acid synthase: Q426_04850.
* N-Acetyl-D-glucosamine 6-phosphate <=> D-Glucosamine 6-phosphate. N-Acetyl-D-glucosamine 6-phosphate + H2O <=> D-Glucosamine 6-phosphate + Acetate (R02059, EC 3.5.1.25). Catalysed by N-acetylglucosamine-6-phosphate deacetylase: Q426_06870.
* N-Acetyl-D-glucosamine 6-phosphate <=> N-Acetyl-D-mannosamine 6-phosphate (R02087, EC 5.1.3.9). Catalysed by N-acylglucosamine-6-phosphate 2-epimerase: Q426_07995.
* CDP-diacylglycerol <=> Phosphatidylglycerophosphate. CDP-diacylglycerol + sn-Glycerol 3-phosphate <=> CMP + Phosphatidylglycerophosphate (R01801, EC 2.7.8.5). Catalysed by CDP-diacylglycerol---glycerol-3-phosphate 3-phosphatidyltransferase: Q426_09545.
* Phosphatidylglycerophosphate <=> Phosphatidylglycerol. Phosphatidylglycerophosphate + H2O <=> Phosphatidylglycerol + Orthophosphate (R02029, EC 3.1.3.27). Catalysed by phosphatidylglycerophosphatase: Q426_00395.
* Cardiolipin <=> Phosphatidylglycerol. 2 Phosphatidylglycerol <=> Cardiolipin + Glycerol (R07390, EC 2.7.8.-). Catalysed by cardiolipin synthase A/B: Q426_04430.
* D-Glucose 6-phosphate <=> D-Glucose. ATP + D-Glucose <=> ADP + D-Glucose 6-phosphate (R00299, EC 2.7.1.2). Catalysed by glucokinase: Q426_06365.
* D-Glucose 6-phosphate <=> D-Fructose 6-phosphate (R00771, EC 5.3.1.9). Catalysed by glucose-6-phosphate isomerase: pgi.
* Lactosylceramide <=> Glucosylceramide. Lactosylceramide + H2O <=> Glucosylceramide + D-Galactose (R03355, EC 3.2.1.23). Catalysed by beta-galactosidase: Q426_01340.
* Glutathione disulfide <=> Glutathione. 2 Glutathione + NADP+ <=> Glutathione disulfide + NADPH + H+ (R00115, EC 1.8.1.7). Catalysed by glutathione reductase (NADPH): Q426_04825.
* Glutathione disulfide <=> Glutathione. Hydrogen peroxide + 2 Glutathione <=> Glutathione disulfide + 2 H2O (R00274, EC 1.11.1.9). Catalysed by glutathione peroxidase: Q426_05600.
* 4-Hydroxy-2-oxoglutarate <=> Glyoxylate. 4-Hydroxy-2-oxoglutarate <=> Pyruvate + Glyoxylate (R00470, EC 4.1.3.42). Catalysed by 2-dehydro-3-deoxyphosphogluconate aldolase / (4S)-4-hydroxy-2-oxoglutarate aldolase: Q426_02620, Q426_05865.
* L-Asparagine <=> L-Aspartate. ATP + L-Aspartate + Ammonia <=> AMP + Diphosphate + L-Asparagine (R00483, EC 6.3.1.1). Catalysed by aspartate--ammonia ligase: Q426_06410.
* L-Asparagine <=> L-Aspartate. L-Asparagine + H2O <=> L-Aspartate + Ammonia (R00485, EC 3.5.1.1). Catalysed by L-asparaginase: Q426_07380.
* ITP <=> IMP. ITP + H2O <=> IMP + Diphosphate (R00720, EC 3.6.1.66). Catalysed by XTP/dITP diphosphohydrolase: Q426_00620.
* ITP <=> IDP. ATP + IDP <=> ADP + ITP (R00722, EC 2.7.4.6). Catalysed by nucleoside-diphosphate kinase: Q426_03750.
* Ethanol <=> Acetaldehyde. Ethanol + NAD+ <=> Acetaldehyde + NADH + H+ (R00754, EC 1.1.1.1). Catalysed by acetaldehyde dehydrogenase / alcohol dehydrogenase: Q426_09110; alcohol dehydrogenase, propanol-preferring: Q426_09095.
* D-Ribose <=> D-Ribose 5-phosphate. ATP + D-Ribose <=> ADP + D-Ribose 5-phosphate (R01051, EC 2.7.1.15). Catalysed by ribokinase: Q426_06915.
* ADP-ribose <=> D-Ribose 5-phosphate. ADP-ribose + H2O <=> AMP + D-Ribose 5-phosphate (R01054, EC 3.6.1.13, 3.6.1.-). Catalysed by ADP-ribose diphosphatase: Q426_01455.
* Butanal <=> Butanoyl-CoA. Butanal + CoA + NAD+ <=> Butanoyl-CoA + NADH + H+ (R01172, EC 1.2.1.10). Catalysed by acetaldehyde dehydrogenase / alcohol dehydrogenase: Q426_09110.
* L-Asparagine <=> 2-Oxosuccinamate. L-Asparagine + 2-Oxo acid <=> 2-Oxosuccinamate + L-Amino acid (R01346, EC 2.6.1.14). Catalysed by asparagine---oxo-acid transaminase: Q426_05510.
* Deoxycytidine <=> dCMP. dCMP + H2O <=> Deoxycytidine + Orthophosphate (R01664, EC 3.1.3.5, 3.1.3.-). Catalysed by 5'-nucleotidase: Q426_03650; pyrimidine 5'-nucleotidase: Q426_05275.
* Butanoic acid <=> Butanoyl-CoA. Butanoyl-CoA + Acetate <=> Butanoic acid + Acetyl-CoA (R01179, EC 2.8.3.8). Catalysed by acetate CoA/acetoacetate CoA-transferase alpha subunit: Q426_01645; acetate CoA/acetoacetate CoA-transferase beta subunit: Q426_01650.
* (R)-S-Lactoylglutathione <=> (R)-Lactate. (R)-S-Lactoylglutathione + H2O <=> Glutathione + (R)-Lactate (R01736, EC 3.1.2.6). Catalysed by hydroxyacylglutathione hydrolase: Q426_05530.
* (S)-Lactaldehyde <=> Methylglyoxal. (S)-Lactaldehyde + NAD+ <=> Methylglyoxal + NADH + H+ (R10715, EC 1.1.1.6). Catalysed by glycerol dehydrogenase: gldA.
* Nicotinamide-beta-riboside <=> Nicotinamide. Nicotinamide-beta-riboside + Orthophosphate <=> Nicotinamide + alpha-D-Ribose 1-phosphate (R02294, EC 2.4.2.1). Catalysed by purine-nucleoside phosphorylase: Q426_03250.
* Nicotinamide-beta-riboside <=> Nicotinamide D-ribonucleotide. Nicotinamide D-ribonucleotide + H2O <=> Nicotinamide-beta-riboside + Orthophosphate (R02323, EC 3.1.3.5). Catalysed by 5'-nucleotidase: Q426_03650.
* Nicotinamide D-ribonucleotide <=> NAD+. ATP + Nicotinamide D-ribonucleotide <=> Diphosphate + NAD+ (R00137, EC 2.7.7.18). Catalysed by nicotinate-nucleotide adenylyltransferase: nadD.
* Deoxycytidine <=> Deoxyuridine. Deoxycytidine + H2O <=> Deoxyuridine + Ammonia (R02485, EC 3.5.4.5). Catalysed by cytidine deaminase: Q426_04485.
* Deoxyuridine <=> dUMP. ATP + Deoxyuridine <=> ADP + dUMP (R02099, EC 2.7.1.21). Catalysed by thymidine kinase: Q426_03940.
* Deoxyuridine <=> dUMP. dUMP + H2O <=> Deoxyuridine + Orthophosphate (R02102, EC 3.1.3.5, 3.1.3.-). Catalysed by 5'-nucleotidase: Q426_03650; pyrimidine 5'-nucleotidase: Q426_05275.
* Deoxyuridine <=> Uracil. Deoxyuridine + Orthophosphate <=> Uracil + 2-Deoxy-D-ribose 1-phosphate (R02484, EC 2.4.2.2, 2.4.2.1). Catalysed by pyrimidine-nucleoside phosphorylase: deoA; purine-nucleoside phosphorylase: Q426_03250.
* beta-D-Fructose 6-phosphate <=> alpha-D-Glucose 6-phosphate. alpha-D-Glucose 6-phosphate <=> beta-D-Fructose 6-phosphate (R02740, EC 5.3.1.9). Catalysed by glucose-6-phosphate isomerase: pgi.
* 2-Deoxy-D-ribose 1-phosphate <=> 2-Deoxy-D-ribose 5-phosphate (R02749, EC 5.4.2.7). Catalysed by phosphopentomutase: Q426_03240.
* 2-Deoxy-D-ribose 5-phosphate <=> D-Glyceraldehyde 3-phosphate. 2-Deoxy-D-ribose 5-phosphate <=> D-Glyceraldehyde 3-phosphate + Acetaldehyde (R01066, EC 4.1.2.4). Catalysed by deoxyribose-phosphate aldolase: Q426_04490.
* 2-Deoxy-D-ribose 5-phosphate <=> Deoxyribose. 2-Deoxy-D-ribose 5-phosphate + ADP <=> Deoxyribose + ATP (R02750, EC 2.7.1.15). Catalysed by ribokinase: Q426_06915.
* 3-Oxoacyl-[acyl-carrier protein] <=> (3R)-3-Hydroxyacyl-[acyl-carrier protein]. (3R)-3-Hydroxyacyl-[acyl-carrier protein] + NADP+ <=> 3-Oxoacyl-[acyl-carrier protein] + NADPH + H+ (R02767, EC 1.1.1.100). Catalysed by 3-oxoacyl-[acyl-carrier protein] reductase: fabG, Q426_07245.
* (3R)-3-Hydroxyacyl-[acyl-carrier protein] <=> trans-2,3-Dehydroacyl-[acyl-carrier protein]. (3R)-3-Hydroxyacyl-[acyl-carrier protein] <=> trans-2,3-Dehydroacyl-[acyl-carrier protein] + H2O (R10208, EC 4.2.1.59). Catalysed by 3-hydroxyacyl-[acyl-carrier-protein] dehydratase: Q426_07230.
* UDP-N-acetylmuramoyl-L-alanine <=> UDP-N-acetylmuramoyl-L-alanyl-D-glutamate. ATP + UDP-N-acetylmuramoyl-L-alanine + D-Glutamate <=> ADP + Orthophosphate + UDP-N-acetylmuramoyl-L-alanyl-D-glutamate (R02783, EC 6.3.2.9). Catalysed by UDP-N-acetylmuramoylalanine--D-glutamate ligase: murD (Q426_06345).
* UDP-N-acetylmuramoyl-L-alanyl-D-glutamate <=> UDP-N-acetylmuramoyl-L-alanyl-gamma-D-glutamyl-L-lysine. ATP + UDP-N-acetylmuramoyl-L-alanyl-D-glutamate + L-Lysine <=> ADP + Orthophosphate + UDP-N-acetylmuramoyl-L-alanyl-gamma-D-glutamyl-L-lysine (R02786, EC 6.3.2.7). Catalysed by UDP-N-acetylmuramoyl-L-alanyl-D-glutamate-L-lysine ligase: Q426_00770.
* UDP-N-acetylmuramoyl-L-alanyl-gamma-D-glutamyl-L-lysine <=> UDPMurNAc(oyl-L-Ala-D-gamma-Glu-L-Lys-D-Ala-D-Ala). ATP + UDP-N-acetylmuramoyl-L-alanyl-gamma-D-glutamyl-L-lysine + D-Alanyl-D-alanine <=> ADP + Orthophosphate + UDPMurNAc(oyl-L-Ala-D-gamma-Glu-L-Lys-D-Ala-D-Ala) (R04573, EC 6.3.2.10). Catalysed by UDP-N-acetylmuramoyl-tripeptide--D-alanyl-D-alanine ligase: Q426_06110.
* UDPMurNAc(oyl-L-Ala-D-gamma-Glu-L-Lys-D-Ala-D-Ala) <=> MurAc(oyl-L-Ala-D-gamma-Glu-L-Lys-D-Ala-D-Ala)-diphospho-undecaprenol. UDPMurNAc(oyl-L-Ala-D-gamma-Glu-L-Lys-D-Ala-D-Ala) + di-trans,poly-cis-Undecaprenyl phosphate <=> UMP + MurAc(oyl-L-Ala-D-gamma-Glu-L-Lys-D-Ala-D-Ala)-diphospho-undecaprenol (R05629, EC 2.7.8.13). Catalysed by phospho-N-acetylmuramoyl-pentapeptide-transferase: Q426_00930.
* MurAc(oyl-L-Ala-D-gamma-Glu-L-Lys-D-Ala-D-Ala)-diphospho-undecaprenol <=> Undecaprenyl-diphospho-N-acetylmuramoyl-(N-acetylglucosamine)-L-alanyl-gamma-D-glutamyl-L-lysyl-D-alanyl-D-alanine. MurAc(oyl-L-Ala-D-gamma-Glu-L-Lys-D-Ala-D-Ala)-diphospho-undecaprenol + UDP-N-acetyl-alpha-D-glucosamine <=> Undecaprenyl-diphospho-N-acetylmuramoyl-(N-acetylglucosamine)-L-alanyl-gamma-D-glutamyl-L-lysyl-D-alanyl-D-alanine + UDP (R05662, EC 2.4.1.227). Catalysed by UDP-N-acetylglucosamine--N-acetylmuramyl-(pentapeptide) pyrophosphoryl-undecaprenol N-acetylglucosamine transferase: Q426_06340.
* Undecaprenyl-diphospho-N-acetylmuramoyl-(N-acetylglucosamine)-L-alanyl-gamma-D-glutamyl-L-lysyl-D-alanyl-D-alanine <=> Undecaprenyl-diphospho-N-acetylmuramoyl-(N-acetylglucosamine)-L-alanyl-D-isoglutaminyl-L-lysyl-D-alanyl-D-alanine. ATP + Undecaprenyl-diphospho-N-acetylmuramoyl-(N-acetylglucosamine)-L-alanyl-gamma-D-glutamyl-L-lysyl-D-alanyl-D-alanine + Ammonia <=> ADP + Orthophosphate + Undecaprenyl-diphospho-N-acetylmuramoyl-(N-acetylglucosamine)-L-alanyl-D-isoglutaminyl-L-lysyl-D-alanyl-D-alanine (R05030, EC 6.3.5.13). Catalysed by lipid II isoglutaminyl synthase (glutamine-hydrolysing): Q426_03035; lipid II isoglutaminyl synthase (glutamine-hydrolysing): Q426_03040.
* Undecaprenyl-diphospho-N-acetylmuramoyl-(N-acetylglucosamine)-L-alanyl-gamma-D-glutamyl-L-lysyl-D-alanyl-D-alanine <=> Undecaprenyl-diphospho-N-acetylmuramoyl-(N-acetylglucosamine)-L-alanyl-gamma-D-glutamyl-L-lysyl-(L-alanyl)-D-alanyl-D-alanine. L-Alanyl-tRNA + Undecaprenyl-diphospho-N-acetylmuramoyl-(N-acetylglucosamine)-L-alanyl-gamma-D-glutamyl-L-lysyl-D-alanyl-D-alanine <=> tRNA(Ala) + Undecaprenyl-diphospho-N-acetylmuramoyl-(N-acetylglucosamine)-L-alanyl-gamma-D-glutamyl-L-lysyl-(L-alanyl)-D-alanyl-D-alanine (R08779, EC 2.3.2.10). Catalysed by serine/alanine adding enzyme: Q426_02530, Q426_04025.
* XTP <=> Xanthosine 5'-phosphate. XTP + H2O <=> Xanthosine 5'-phosphate + Diphosphate (R02720, EC 3.6.1.66). Catalysed by XTP/dITP diphosphohydrolase: Q426_00620.
* Pantetheine <=> Pantetheine 4'-phosphate. ATP + Pantetheine <=> ADP + Pantetheine 4'-phosphate (R02971, EC 2.7.1.33). Catalysed by type I pantothenate kinase: Q426_04505.
* 3-Mercaptolactate <=> Mercaptopyruvate. 3-Mercaptolactate + NAD+ <=> Mercaptopyruvate + NADH + H+ (R03104, EC 1.1.1.27). Catalysed by L-lactate dehydrogenase: Q426_03985.
* UDP-N-acetylmuramoyl-L-alanine <=> UDP-N-acetylmuramate. ATP + UDP-N-acetylmuramate + L-Alanine <=> ADP + Orthophosphate + UDP-N-acetylmuramoyl-L-alanine (R03193, EC 6.3.2.8). Catalysed by UDP-N-acetylmuramate--alanine ligase: Q426_00555.
* Carbamate <=> Carbamoyl phosphate. ATP + Carbamate <=> ADP + Carbamoyl phosphate (R01395, EC 2.7.2.2, 6.3.5.5). Catalysed by carbamate kinase: Q426_06415; carbamoyl-phosphate synthase large subunit: Q426_03470; carbamoyl-phosphate synthase small subunit: Q426_03465.
* L-Selenocysteine <=> L-Alanine + Hydrogen selenide. L-Selenocysteine + Reduced acceptor <=> Hydrogen selenide + L-Alanine + Acceptor (R03599, EC 4.4.1.16). Catalysed by cysteine desulfurase / selenocysteine lyase: Q426_00300.
* Glutaminyl-tRNA <=> L-Glutamyl-tRNA(Gln). Glutaminyl-tRNA + L-Glutamate + Orthophosphate + ADP <=> L-Glutamyl-tRNA(Gln) + L-Glutamine + ATP + H2O (R03905, EC 6.3.5.7). Catalysed by aspartyl-tRNA(Asn)/glutamyl-tRNA(Gln) amidotransferase subunit A: gatA (Q426_07345); aspartyl-tRNA(Asn)/glutamyl-tRNA(Gln) amidotransferase subunit B: Q426_07340; aspartyl-tRNA(Asn)/glutamyl-tRNA(Gln) amidotransferase subunit C: Q426_07350.
* L-Glutamyl-tRNA(Gln) <=> L-Glutamate. ATP + L-Glutamate + tRNA(Gln) <=> AMP + Diphosphate + L-Glutamyl-tRNA(Gln) (R03651, EC 6.1.1.24). Catalysed by nondiscriminating glutamyl-tRNA synthetase: Q426_08115.
* GM3 <=> Lactosylceramide. Lactosylceramide + N-Acetylneuraminate <=> GM3 + H2O (R03491, EC 3.2.1.18). Catalysed by sialidase-1: Q426_01975.
* L-Selenomethionine <=> Selenomethionyl-tRNA(Met). ATP + L-Selenomethionine + tRNA(Met) <=> AMP + Diphosphate + Selenomethionyl-tRNA(Met) (R04773, EC 6.1.1.10). Catalysed by methionyl-tRNA synthetase: Q426_06705.
* D-Urobilinogen <=> Bilirubin beta-diglucuronide. Bilirubin beta-diglucuronide + 2 H2O + 3 Reduced acceptor <=> D-Urobilinogen + 2 D-Glucuronate + 3 Acceptor (R04979, EC 3.2.1.31). Catalysed by beta-glucuronidase: Q426_05875.
* trans-3-Chloroallyl aldehyde <=> trans-3-Chloro-2-propene-1-ol. trans-3-Chloro-2-propene-1-ol + NAD+ <=> trans-3-Chloroallyl aldehyde + NADH + H+ (R05233, EC 1.1.1.1). Catalysed by acetaldehyde dehydrogenase / alcohol dehydrogenase: Q426_09110; alcohol dehydrogenase, propanol-preferring: Q426_09095.
* cis-3-Chloroallyl aldehyde <=> cis-3-Chloro-2-propene-1-ol. cis-3-Chloro-2-propene-1-ol + NAD+ <=> cis-3-Chloroallyl aldehyde + NADH + H+ (R05234, EC 1.1.1.1). Catalysed by acetaldehyde dehydrogenase / alcohol dehydrogenase: Q426_09110; alcohol dehydrogenase, propanol-preferring: Q426_09095.
* D-Sorbitol <=> Sorbitol 6-phosphate. Protein N(pi)-phospho-L-histidine + D-Sorbitol <=> Protein histidine + Sorbitol 6-phosphate (R05820, EC 2.7.1.198). Catalysed by glucitol/sorbitol PTS system EIIB component: srlE (Q426_08235); glucitol/sorbitol PTS system EIIC component: srlA (Q426_08240).
* Sorbitol 6-phosphate <=> D-Fructose 6-phosphate. Sorbitol 6-phosphate + NAD+ <=> D-Fructose 6-phosphate + NADH + H+ (R07133, EC 1.1.1.140). Catalysed by sorbitol-6-phosphate 2-dehydrogenase: Q426_08255.
* (R)-Lipoate <=> Lipoyl-AMP. ATP + (R)-Lipoate <=> Diphosphate + Lipoyl-AMP (R07770, EC 6.3.1.20). Catalysed by lipoate---protein ligase: Q426_03030.
* N-Acetyl-D-galactosamine <=> N-Acetyl-D-galactosamine 6-phosphate. N-Acetyl-D-galactosamine + Protein N(pi)-phospho-L-histidine <=> N-Acetyl-D-galactosamine 6-phosphate + Protein histidine (R08366, EC 2.7.1.-). Catalysed by N-acetylgalactosamine PTS system EIIA component: Q426_02600; N-acetylgalactosamine PTS system EIIB component: Q426_02590; N-acetylgalactosamine PTS system EIIC component: Q426_02585; N-acetylgalactosamine PTS system EIID component: Q426_02580.
* D-Galactosamine <=> D-Galactosamine 6-phosphate. D-Galactosamine + Protein N(pi)-phospho-L-histidine <=> D-Galactosamine 6-phosphate + Protein histidine (R08367, EC 2.7.1.-). Catalysed by N-acetylgalactosamine PTS system EIIA component: Q426_02600.
* scyllo-Inositol <=> 2,4,6/3,5-Pentahydroxycyclohexanone. scyllo-Inositol + NADP+ <=> 2,4,6/3,5-Pentahydroxycyclohexanone + NADPH + H+ (R09954, EC 1.1.1.-). Catalysed by scyllo-inositol 2-dehydrogenase (NADP+): Q426_01440.
* Maltose 6'-phosphate <=> Maltose. Maltose 6'-phosphate + H2O <=> Maltose + Orthophosphate (R10486, EC 3.1.3.90). Catalysed by maltose 6'-phosphate phosphatase: Q426_10240.
* Propan-2-ol <=> Acetone. Propan-2-ol + NAD+ <=> Acetone + NADH + H+ (R10703, EC 1.1.1.-). Catalysed by alcohol dehydrogenase: Q426_09100.
* Propane-1,2-diol <=> Hydroxyacetone. Propane-1,2-diol + NAD+ <=> Hydroxyacetone + NADH + H+ (R10717, EC 1.1.1.6). Catalysed by glycerol dehydrogenase: gldA.
* L-Allothreonine <=> L-2-Amino-3-oxobutanoic acid. L-Allothreonine + NADP+ <=> L-2-Amino-3-oxobutanoic acid + NADPH + H+ (R10851, EC 1.1.1.381). Catalysed by 3-hydroxy acid dehydrogenase / malonic semialdehyde reductase: Q426_03900.
* (S)-2-Aminobutanoate <=> 2-Oxobutanoate. (S)-2-Aminobutanoate + 2-Oxoglutarate <=> 2-Oxobutanoate + L-Glutamate (R10991, EC 2.6.1.42). Catalysed by branched-chain amino acid aminotransferase: Q426_03340.
* (R)-Lipoate <=> Enzyme N6-(lipoyl)lysine. ATP + (R)-Lipoate + [Lipoyl-carrier protein]-L-lysine <=> Protein N6-(lipoyl)lysine + AMP + Diphosphate (R11143, EC 6.3.1.20). Catalysed by lipoate---protein ligase: Q426_03030.
* Acyl-[acyl-carrier protein] <=> Acyl phosphate. Acyl-[acyl-carrier protein] + Orthophosphate <=> Acyl phosphate + Acyl-carrier protein (R12240, EC 2.3.1.274). Catalysed by phosphate acyltransferase: Q426_09220.
* (R)-Lipoate <=> Lipoylprotein. ATP + (R)-Lipoate + Glycine cleavage system H <=> Lipoylprotein + AMP + Diphosphate (R12433, EC 6.3.1.20). Catalysed by lipoate---protein ligase: Q426_03030.
* Dihydrolipoate <=> Dihydrolipoyl-AMP. ATP + Dihydrolipoate <=> Dihydrolipoyl-AMP + Diphosphate (R12434). Catalysed by lipoate---protein ligase: Q426_03030.
* Acyl-[acyl-carrier protein] + Malonyl-[acyl-carrier protein] <=> 3-Oxoacyl-[acyl-carrier protein] + CO2 + Acyl-carrier protein (R02768, EC 2.3.1.179). Catalysed by 3-oxoacyl-[acyl-carrier-protein] synthase II: Q426_07240.

## Other genes on the map
* Q426_06125: penicillin-binding protein 2B [K00687]
* Q426_05205: F0F1 ATP synthase subunit A [K02108]
* Q426_05200: F0F1 ATP synthase subunit B [K02109]
* Q426_05210: F0F1 ATP synthase subunit C [K02110]
* Q426_05190: F0F1 ATP synthase subunit alpha [K02111; EC 7.1.2.2, 7.2.2.1]
* Q426_05180: F0F1 ATP synthase subunit beta [K02112; EC 7.1.2.2, 7.2.2.1]
* Q426_05195: F0F1 ATP synthase subunit delta [K02113]
* Q426_05175: F0F1 ATP synthase subunit epsilon [K02114]
* Q426_05185: F0F1 ATP synthase subunit gamma [K02115]
* Q426_06030: glucosamine-6-phosphate deaminase [K02564; EC 3.5.99.6]
* Q426_08780: membrane protein [K03693]
* Q426_00995: penicillin-binding protein 1A [K05366; EC 2.4.99.28, 3.4.16.4]
* Q426_00320: peptidase M15 [K07258; EC 3.4.16.4]
* Q426_00325: D-alanyl-D-alanine carboxypeptidase [K07258; EC 3.4.16.4]
* Q426_07305: D-alanyl-D-alanine carboxypeptidase [K07260; EC 3.4.17.14]
* Q426_08470: penicillin-binding protein 2A [K12555; EC 2.4.99.28, 3.4.16.4]
* Q426_00925: penicillin-binding protein 2X [K12556]

## Modules complete in this genome
* Cysteine biosynthesis, serine => cysteine (M00021)
* C10-C20 isoprenoid biosynthesis, bacteria (M00364)
* De novo purine biosynthesis, PRPP + glutamine => IMP (M00048)
* Adenine ribonucleotide biosynthesis, IMP => ADP,ATP (M00049)
* Guanine ribonucleotide biosynthesis, IMP => GDP,GTP (M00050)
* Pyrimidine ribonucleotide biosynthesis, UMP => UDP/UTP,CDP/CTP (M00052)
* Deoxyribonucleotide biosynthesis, ADP/GDP/CDP/UDP => dATP/dGTP/dCTP/dUTP (M00053)
* beta-Oxidation, acyl-CoA synthesis (M00086)
* C1-unit interconversion, prokaryotes (M00140)
* Glycolysis, core module involving three-carbon compounds (M00002)
* PRPP biosynthesis, ribose-5P => PRPP (M00005)
* Glycolysis (Embden-Meyerhof pathway), glucose => pyruvate (M00001)
* Pentose phosphate pathway, non-oxidative phase, fructose-6P => ribose-5P (M00007)
* Proline biosynthesis, glutamate => proline (M00015)
* Threonine biosynthesis, aspartate => homoserine => threonine (M00018)
* UDP-Glc biosynthesis, Glc => UDP-Glc (M00549)
* Ascorbate degradation, ascorbate => D-xylulose-5P (M00550)
* Galactose degradation, Leloir pathway, galactose => alpha-D-glucose-1P (M00632)
* UDP-Gal biosynthesis, Gal => UDP-Gal (M00554)
* F-type ATPase, prokaryotes and chloroplasts (M00157)
* Phosphate acetyltransferase-acetate kinase pathway, acetyl-CoA => acetate (M00579)
* Fatty acid biosynthesis, initiation (M00082)
* Fatty acid biosynthesis, elongation (M00083)
* Pyruvate oxidation, pyruvate => acetyl-CoA (M00307)
* Glycogen degradation, glycogen => glucose-6P (M00855)
* dTDP-L-Rha biosynthesis, Glc-1P => dTDP-L-Rha (M00793)
* Glycogen biosynthesis, glucose-1P => glycogen/starch (M00854)
* Pyrimidine deoxyribonucleotide biosynthesis, UDP => dTTP (M00938)
* UDP-GlcNAc biosynthesis, prokaryotes, Fru-6P => UDP-GlcNAc (M00909)
* UDP-MurNAc biosynthesis, Fru-6P => UDP-MurNAc (M00995)

## Related pathways
* Glycolysis / Gluconeogenesis; Citrate cycle (TCA cycle); Pentose phosphate pathway; Pentose and glucuronate interconversions; Fructose and mannose metabolism; Galactose metabolism; Ascorbate and aldarate metabolism; Fatty acid biosynthesis; Fatty acid degradation; Oxidative phosphorylation; Arginine biosynthesis; Purine metabolism; Pyrimidine metabolism; Alanine, aspartate and glutamate metabolism; Glycine, serine and threonine metabolism; Monobactam biosynthesis; Cysteine and methionine metabolism; Valine, leucine and isoleucine degradation; Valine, leucine and isoleucine biosynthesis; Lysine biosynthesis; Lysine degradation; Arginine and proline metabolism; Carbapenem biosynthesis; Benzoate degradation; Tryptophan metabolism; Phenylalanine, tyrosine and tryptophan biosynthesis; Taurine and hypotaurine metabolism; Selenocompound metabolism; Cyanoamino acid metabolism; D-Amino acid metabolism; Glutathione metabolism; Starch and sucrose metabolism; Other glycan degradation; Amino sugar and nucleotide sugar metabolism; Streptomycin biosynthesis; Polyketide sugar unit biosynthesis; Acarbose and validamycin biosynthesis; O-Antigen nucleotide sugar biosynthesis; O-Antigen repeat unit biosynthesis; Exopolysaccharide biosynthesis; Peptidoglycan biosynthesis; Teichoic acid biosynthesis; Glycerolipid metabolism; Inositol phosphate metabolism; Glycerophospholipid metabolism; Sphingolipid metabolism; Pyruvate metabolism; Chloroalkane and chloroalkene degradation; Naphthalene degradation; Aminobenzoate degradation; Glyoxylate and dicarboxylate metabolism; Propanoate metabolism; Styrene degradation; Butanoate metabolism; One carbon pool by folate; Methane metabolism; Carbon fixation by Calvin cycle; Other carbon fixation pathways; Thiamine metabolism; Riboflavin metabolism; Vitamin B6 metabolism; Nicotinate and nicotinamide metabolism; Pantothenate and CoA biosynthesis; Biotin metabolism; Lipoic acid metabolism; Folate biosynthesis; Terpenoid backbone biosynthesis; Limonene degradation; Nitrogen metabolism; Sulfur metabolism
